Cardiolipin Biosynthesis CL(15:0/15:1(9Z)/18:1(9Z)/24:1(9Z)) (SMP0010862, PW011720)

Organism: Saccharomyces cerevisiae
Category: Metabolic

Summary:
The biosynthesis of cardiolipin (CL) begins in the endoplasmic reticulum. Glycerone phosphate interacts with an NADPH resulting in the release of NADP and glycerol 3-phosphate. Glycerol 3-phosphate reacts with glycerol-3-phosphate O-acyltransferase resulting in the release of 1-acyl-sn-glycerol 3-phosphate (lysophosphatidic acid or LysoPA). The resulting compound reacts with an acyl-CoA via lysophosphatidate acyltransferase, resulting in the release of a phosphatidic acid (PA or 1,2-diacyl-sn-glycerol 3-phosphate). Phosphatidic acid is transported to the mitochondrial outer membrane. Once in, it gets transported into the mitochondrial inner membrane. The phosphatidic acid reacts with cytidine triphosphate through a phosphatidate cytidyltransferase resulting in the release of a CDP-diacylglycerol (CDP-DG). The resulting compound reacts with a glycerol 3-phosphate through a CDP-diacylglycerol-glycerol-3-phosphate 3-phosphatidyltransferase resulting in the release of cytidine monophosphate and phosphatidylglycerophosphate (PGP). PGP reacts with phosphatidylglycerophosphatase GEP4 resulting in the release of phosphatidylglycerol (PG). PG reacts with a CDP-DG through a cardiolipin synthase resulting in the release of CL and cytidine monophosphate. Cardiolipin remodelling begins with the removal of an acyl chain to form 1-monolysocardiolipin (1-MLCL) via the lipase Cld1p. This is followed by the enzyme Taz1p transferring an acyl chain from a phospholipid (e.g. phosphatidylcholine) to reform cardiolipin.

Steps:
1. Hydrogen Ion + Glycerone phosphate + NADPH => NADP + Glycerol 3-phosphate
2. (2E)-Hexadecenoyl-CoA + Glycerol 3-phosphate => Coenzyme A + 1-palmitoylglycerol 3-phosphate; catalysed by Glycerol-3-phosphate O-acyltransferase (GPT2, SCT1)
3. Palmityl-CoA + 1-palmitoylglycerol 3-phosphate => Coenzyme A + PA(15:0/15:1(9Z)); catalysed by oleoyl-CoA: lysophosphatidate acyltransferase (LOA1, ALE1, TGL4, SLC1, TGL5)
4. Transport: PA(15:0/15:1(9Z)) [Mitochondrial Outer Membrane] => PA(15:0/15:1(9Z)) [Inner Membrane]; transporter: Ups1/Mdm35p heterodimer (UPS1, MDM35)
5. Transport: PA(15:0/15:1(9Z)) [Endoplasmic Reticulum] => PA(15:0/15:1(9Z)) [Mitochondrial Outer Membrane]; transporter: ERMES COMPLEX (MMM1, MDM12, MDM10, MDM34)
6. PA(15:0/15:1(9Z)) + Cytidine triphosphate + Hydrogen Ion => CDP-DG(15:0/15:1(9Z)) + Pyrophosphate; catalysed by Phosphatidate cytidylyltransferase (CDS1, TAM41); EC 2.7.7.41
7. CDP-DG(15:0/15:1(9Z)) + Glycerol 3-phosphate => PGP(15:0/15:1(9Z)) + Cytidine monophosphate + Hydrogen Ion; catalysed by CDP-diacylglycerol--glycerol-3-phosphate 3-phosphatidyltransferase (PGS1); EC 2.7.8.5
8. PGP(15:0/15:1(9Z)) + Water => PG(15:0/15:1(9Z)) + Phosphate; catalysed by Phosphatidylglycerophosphatase GEP4, mitochondrial (GEP4); EC 3.1.3.27
9. PG(15:0/15:1(9Z)) + CDP-DG(18:1(9Z)/24:1(9Z)) => Cytidine monophosphate + Hydrogen Ion + CL(15:0/15:1(9Z)/18:1(9Z)/24:1(9Z)); catalysed by Cardiolipin synthase (CMP-forming) (CRD1); EC 2.7.8.41
10. CL(15:0/15:1(9Z)/18:1(9Z)/24:1(9Z)) => CL(15:0/15:1(9Z)/18:1(9Z)/24:1(9Z)) (the change is not specified)
11. CL(15:0/15:1(9Z)/18:1(9Z)/24:1(9Z)) => 1-MLCL(0:0/16:0/16:0/16:0); catalysed by lipase Cldp1 (CENPK1137D_3078)
12. 1-MLCL(0:0/16:0/16:0/16:0) => 2-MLCL(16:0/16:0/16:0/0:0)
13. 2-MLCL(16:0/16:0/16:0/0:0) => 2-MLCL(16:0/16:0/16:0/0:0) (the change is not specified)
14. 2-MLCL(16:0/16:0/16:0/0:0) => CL(15:0/15:1(9Z)/18:1(9Z)/24:1(9Z)); catalysed by transacylase Taz1p (CENPK1137D_1833)

Proteins:
Glycerol-3-phosphate O-acyltransferase 2 (GPT2, P36148); Glycerol-3-phosphate O-acyltransferase 1 (SCT1, P32784); acyl-CoA:lyso-phospholipid acyltransferase (ALE1, Q08548); Probable 1-acyl-sn-glycerol-3-phosphate acyltransferase (SLC1, P33333); Lipase 4 (TGL4, P36165); Lysophosphatidic acid:oleoyl-CoA acyltransferase 1 (LOA1, Q06508); Lipase 5 (TGL5, Q12043); CDP-diacylglycerol--glycerol-3-phosphate 3-phosphatidyltransferase (PGS1, P25578); Phosphatidate cytidylyltransferase, mitochondrial (TAM41, P53230); Phosphatidylglycerophosphatase GEP4, mitochondrial (GEP4, P38812); Protein UPS1, mitochondrial (UPS1, Q05776); Mitochondrial distribution and morphology protein 34 (MDM34, P53083); Phosphatidate cytidylyltransferase (CDS1, P38221); Mitochondrial distribution and morphology protein 35 (MDM35, O60200); Maintenance of mitochondrial morphology protein 1 (MMM1, P41800); Mitochondrial distribution and morphology protein 10 (MDM10, P18409); Mitochondrial distribution and morphology protein 12 (MDM12, Q92328); Cardiolipin synthase (CMP-forming) (CRD1, Q07560); lipase Cldp1 (CENPK1137D_3078, N1P9W4); transacylase Taz1p (CENPK1137D_1833, N1NWI7)

Metabolites:
(2E)-Hexadecenoyl-CoA; 1-MLCL(0:0/16:0/16:0/16:0); 1-palmitoylglycerol 3-phosphate; 2-MLCL(16:0/16:0/16:0/0:0); CDP-DG(15:0/15:1(9Z)); CDP-DG(18:1(9Z)/24:1(9Z)); CL(15:0/15:1(9Z)/18:1(9Z)/24:1(9Z)); Coenzyme A; Cytidine monophosphate; Cytidine triphosphate; Glycerol 3-phosphate; Glycerone phosphate; Hydrogen Ion; NADP; NADPH; PA(15:0/15:1(9Z)); PG(15:0/15:1(9Z)); PGP(15:0/15:1(9Z)); Palmityl-CoA; Phosphate; Pyrophosphate; Water